Zeatin biosynthesis in Clostridioides difficile 002 P50 2011
Subsystem of AGORA2 Clostridioides difficile 002 P50 2011, a genome-scale metabolic model of Clostridioides difficile 002 P50 2011, version 2.01. It holds 3 reactions and 4 genes.

1. 2-Isopentenyl-diphosphate:ATP delta2-isopentenyltransferase
   ATP + Dimethylallyl diphosphate + proton ⇌ Isopentenyladenosine-5-triphosphate + Diphosphate  (cytosol)
   Genes: WP_043897394.1 or HMPREF1122_RS05770

2. O-Acetyl-L-serine acetate-lyase (adding N6-substituted adenine)
   O-Acetyl-L-serine + trans-Zeatin ⇌ Acetate + proton + Lupinate  (cytosol)
   Genes: WP_003429421.1 or WP_003428627.1

3. 2-Isopentenyl-diphosphate:ADP delta2-isopentenyltransferase
   ADP + Dimethylallyl diphosphate + proton ⇌ Isopnetenyladenosine-5-diphosphate + Diphosphate  (cytosol)
   Genes: HMPREF1122_RS05770 or WP_043897394.1

Genes: WP_043897394.1, HMPREF1122_RS05770, WP_003429421.1, WP_003428627.1